Cardiolipin Biosynthesis CL(a-15:0/i-16:0/i-19:0/22:0) (SMP0441658)

Organism: Homo sapiens
Category: Metabolite Pathway / Metabolic

Description
Cardiolipin (CL) is an important component of the inner mitochondrial membrane where it constitutes about 20% of the total lipid composition. It is essential for the optimal function of numerous enzymes that are involved in mitochondrial energy metabolism (Wikipedia). Cardiolipin biosynthesis occurs mainly in the mitochondria, but there also exists an alternative synthesis route for CDP-diacylglycerol that takes place in the endoplasmic reticulum. This second route may supplement this pathway. All membrane-localized enzymes are coloured dark green in the image. First, dihydroxyacetone phosphate (or glycerone phosphate) from glycolysis is used by the cytosolic enzyme glycerol-3-phosphate dehydrogenase [NAD(+)] to synthesize sn-glycerol 3-phosphate. Second, the mitochondrial outer membrane enzyme glycerol-3-phosphate acyltransferase esterifies an acyl-group to the sn-1 position of sn-glycerol 3-phosphate to form 1-acyl-sn-glycerol 3-phosphate (lysophosphatidic acid or LPA). Third, the enzyme 1-acyl-sn-glycerol-3-phosphate acyltransferase converts LPA into phosphatidic acid (PA or 1,2-diacyl-sn-glycerol 3-phosphate) by esterifying an acyl-group to the sn-2 position of the glycerol backbone. PA is then transferred to the inner mitochondrial membrane to continue cardiolipin synthesis. Fourth, magnesium-dependent phosphatidate cytidylyltransferase catalyzes the conversion of PA into CDP-diacylglycerol. Fifth, CDP-diacylglycerol--glycerol-3-phosphate 3-phosphatidyltransferase synthesizes phosphatidylglycerophosphate (PGP). Sixth, phosphatidylglycerophosphatase and protein-tyrosine phosphatase dephosphorylates PGP to form phosphatidylglycerol (PG). Last, cardiolipin synthase catalyzes the synthesis of cardiolipin by transferring a phosphatidyl group from a second CDP-diacylglycerol to PG. It requires a divalent metal cation cofactor.

References
PMID 16678169, PMID 21173190, PMID 22409430, PMID 16460752, PMID 24549054, PMID 7772607, PMID 14702039, PMID 17974005